Pathway: DNA replication - Wolbachia endosymbiont of Drosophila innubila
KEGG pathway weh03030
Organism: Wolbachia endosymbiont of Drosophila innubila (Prokaryotes > Bacteria > Alphaproteobacteria > Wolbachia)
The steps and any description are KEGG's general ones. This genome's genes are matched to them by orthology.
Class: Genetic Information Processing > Replication and repair

## Genes
  dnaQ (J4T77_00525): DNA polymerase III subunit epsilon [K02342; EC 2.7.7.7]
  dnaE (J4T77_04140): DNA polymerase III subunit alpha [K02337; EC 2.7.7.7]
  dnaX (J4T77_04625): DNA polymerase III subunit gamma/tau [K02343; EC 2.7.7.7]
  J4T77_03975: DNA polymerase III subunit delta' [K02341; EC 2.7.7.7]
  holA (J4T77_01895): DNA polymerase III subunit delta [K02340; EC 2.7.7.7]
  dnaN (J4T77_04650): DNA polymerase III subunit beta [K02338; EC 2.7.7.7]
  J4T77_01945: replicative DNA helicase [K02314; EC 5.6.2.3]
  J4T77_05620: DnaB-like helicase C-terminal domain-containing protein [K02314; EC 5.6.2.3]
  dnaG (J4T77_01975): DNA primase [K02316; EC 2.7.7.101]
  ssb (J4T77_04160): single-stranded DNA-binding protein [K03111]
  rnhA (J4T77_02230): ribonuclease HI [K03469; EC 3.1.26.4]
  J4T77_05000: ribonuclease HII [K03470; EC 3.1.26.4]
  ligA (J4T77_04150): NAD-dependent DNA ligase LigA [K01972; EC 6.5.1.2]
